BiGGr 562_46724: Purine and Pyrimidine Biosynthesis
Organism: Escherichia coli (genome 562.46724)
26 reactions and 21 genes.
The model file names no subsystems; reactions are grouped by the subsystem or pathway that their identifiers have in BiGG, VMH, KEGG or MetaCyc, so a group may be only a fragment of its pathway.

1. dihydroorotase (DHORTS), EC 3.5.2.3
   (S)-dihydroorotate + H2O ⇌ N-carbamoyl-L-aspartate(2-) + hydron  (cytosol)
   Genes: DOCAPOMN_03260

2. orotidine-5'-phosphate decarboxylase (OMPDC), EC 4.1.1.23
   hydron + orotidine 5'-phosphate(3-) → CO2 + uridine 5'-monophosphate(2-)  (cytosol)
   Genes: DOCAPOMN_02882

3. GMP reductase (GMPR), EC 1.7.1.7
   guanosine 5'-monophosphate(2-) + 2 hydron + NADPH(4-) → IMP(2-) + NADP(3-) + ammonium  (cytosol)
   Genes: DOCAPOMN_04567

4. IMP cyclohydrolase (IMPC), EC 2.1.2.3, 3.5.4.10
   H2O + IMP(2-) ⇌ 5-formamido-1-(5-phospho-D-ribosyl)imidazole-4-carboxamide(2-)  (cytosol)
   Genes: DOCAPOMN_05079

5. phosphoribosylaminoimidazolecarboxamide formyltransferase (AICART), EC 2.1.2.3
   (6R)-10-formyltetrahydrofolate(2-) + 5-amino-1-(5-phospho-D-ribosyl)imidazole-4-carboxamide(2-) ⇌ 5-formamido-1-(5-phospho-D-ribosyl)imidazole-4-carboxamide(2-) + (6S)-5,6,7,8-tetrahydrofolate(2-)  (cytosol)
   Genes: DOCAPOMN_05079

6. phosphoribosylglycinamide formyltransferase (GARFT), EC 2.1.2.2
   (6R)-10-formyltetrahydrofolate(2-) + N(1)-(5-phospho-beta-D-ribosyl)glycinamide(1-) ⇌ N(2)-formyl-N(1)-(5-phospho-beta-D-ribosyl)glycinamide(2-) + hydron + (6S)-5,6,7,8-tetrahydrofolate(2-)  (cytosol)
   Genes: DOCAPOMN_01346

7. phosphoribosylformylglycinamidine synthase (PRFGS), EC 6.3.5.3
   ATP(4-) + N(2)-formyl-N(1)-(5-phospho-beta-D-ribosyl)glycinamide(2-) + L-glutamine + H2O → ADP(3-) + 2-formamido-N(1)-(5-O-phosphonato-beta-D-ribosyl)acetamidine + L-glutamate(1-) + hydron + phosphate  (cytosol)
   Genes: DOCAPOMN_01281

8. phosphoribosylglycinamide synthase (PRAGSr), EC 6.3.4.13
   ATP(4-) + glycine + 5-phospho-beta-D-ribosylaminium(1-) ⇌ ADP(3-) + N(1)-(5-phospho-beta-D-ribosyl)glycinamide(1-) + hydron + phosphate  (cytosol)
   Genes: DOCAPOMN_05080

9. GAR transformylase-T (GART), EC 2.1.2, 2.1.2.-
   ATP(4-) + formate + N(1)-(5-phospho-beta-D-ribosyl)glycinamide(1-) → ADP(3-) + N(2)-formyl-N(1)-(5-phospho-beta-D-ribosyl)glycinamide(2-) + hydron + phosphate  (cytosol)
   Genes: DOCAPOMN_02228

10. IMP dehydrogenase (IMPD), EC 1.1.1.205
   H2O + IMP(2-) + NAD(1-) → hydron + NADH(2-) + 5'-xanthylate(2-)  (cytosol)
   Genes: DOCAPOMN_01337

11. GMP synthase (GMPS2), EC 6.3.5.2
   ATP(4-) + L-glutamine + H2O + 5'-xanthylate(2-) → adenosine 5'-monophosphate(2-) + L-glutamate(1-) + guanosine 5'-monophosphate(2-) + 2 hydron + diphosphate(3-)  (cytosol)
   Genes: DOCAPOMN_01338

12. adenylsuccinate lyase (ADSL1r), EC 4.3.2.2
   N(6)-(1,2-dicarboxylatoethyl)-AMP(4-) ⇌ adenosine 5'-monophosphate(2-) + fumarate(2-)  (cytosol)
   Genes: DOCAPOMN_03110

13. adenylosuccinate lyase (ADSL2r), EC 4.3.2.2
   SAICAR(4-) ⇌ 5-amino-1-(5-phospho-D-ribosyl)imidazole-4-carboxamide(2-) + fumarate(2-)  (cytosol)
   Genes: DOCAPOMN_03110

14. Fumarate dependent DHORD (DHORDfum), EC 1.3.98.1
   (S)-dihydroorotate + fumarate(2-) → orotate + succinate(2-)  (cytosol)

15. orotate phosphoribosyltransferase (ORPT), EC 2.4.2.10
   orotidine 5'-phosphate(3-) + diphosphate(3-) ⇌ orotate + 5-O-phosphonato-alpha-D-ribofuranosyl diphosphate(5-)  (cytosol)
   Genes: DOCAPOMN_00158

16. glutamine phosphoribosyldiphosphate amidotransferase (GLUPRT), EC 2.4.2.14
   L-glutamine + H2O + 5-O-phosphonato-alpha-D-ribofuranosyl diphosphate(5-) → L-glutamate(1-) + diphosphate(3-) + 5-phospho-beta-D-ribosylaminium(1-)  (cytosol)
   Genes: DOCAPOMN_01521

17. GMP synthase (GMPS), EC 6.3.5.2
   ATP(4-) + ammonium + 5'-xanthylate(2-) → adenosine 5'-monophosphate(2-) + guanosine 5'-monophosphate(2-) + 2 hydron + diphosphate(3-)  (cytosol)
   Genes: DOCAPOMN_01338

18. adenylosuccinate synthase (ADSS), EC 6.3.4.4
   L-aspartate(1-) + GTP(4-) + IMP(2-) → N(6)-(1,2-dicarboxylatoethyl)-AMP(4-) + GDP(3-) + 2 hydron + phosphate  (cytosol)
   Genes: DOCAPOMN_04881

19. dihydroorotic acid (menaquinone-8) (DHORD5)
   (S)-dihydroorotate + menaquinone-8 → menaquinol-8 + orotate  (cytosol)
   Genes: DOCAPOMN_03548

20. phosphoribosylaminoimidazole carboxylase (mutase rxn) (AIRC3), EC 5.4.99.18
   5-amino-1-(5-phosphonato-D-ribosyl)imidazole-4-carboxylate ⇌ 5-carboxylatoamino-1-(5-O-phosphonato-D-ribosyl)imidazole(3-)  (cytosol)
   Genes: DOCAPOMN_04006

21. dihydoorotic acid dehydrogenase (quinone8) (DHORD2)
   (S)-dihydroorotate + ubiquinone-8 → orotate + ubiquinol-8  (cytosol)
   Genes: DOCAPOMN_03548

22. CTP synthase (glutamine) (CTPS2), EC 6.3.4.2
   ATP(4-) + L-glutamine + H2O + UTP(4-) → ADP(3-) + CTP(4-) + L-glutamate(1-) + 2 hydron + phosphate  (cytosol)
   Genes: DOCAPOMN_01055

23. phosphoribosylaminoimidazolesuccinocarboxamide synthase (PRASCSi), EC 6.3.2.6
   5-amino-1-(5-phosphonato-D-ribosyl)imidazole-4-carboxylate + L-aspartate(1-) + ATP(4-) → SAICAR(4-) + ADP(3-) + hydron + phosphate  (cytosol)
   Genes: DOCAPOMN_01371

24. yUMP synthetase (YUMPS)
   D-ribofuranose 5-phosphate(2-) + uracil ⇌ H2O + pseudouridine 5'-phosphate(2-)  (cytosol)
   Genes: DOCAPOMN_01663

25. pseudouridine kinase (PSURIK)
   ATP(4-) + pseudouridine → ADP(3-) + hydron + pseudouridine 5'-phosphate(2-)  (cytosol)
   Genes: DOCAPOMN_01662

26. Purine Nucleoside Phorphoramidase (PNSPA)
   N(epsilon)-(5'-guanylyl)-N(alpha)-acetyl-L-lysine methyl ester(1-) + H2O → guanosine 5'-monophosphate(2-) + N(alpha)-acetyl-L-lysine methyl ester(1+)  (cytosol)
   Genes: DOCAPOMN_03220

Genes: DOCAPOMN_03260, DOCAPOMN_02882, DOCAPOMN_03548, DOCAPOMN_00158, DOCAPOMN_05079, DOCAPOMN_01337, DOCAPOMN_04006, DOCAPOMN_03110, DOCAPOMN_01055, DOCAPOMN_04881, DOCAPOMN_01338, DOCAPOMN_02228, DOCAPOMN_01521, DOCAPOMN_04567, DOCAPOMN_01346, DOCAPOMN_05080, DOCAPOMN_01281, DOCAPOMN_01371, DOCAPOMN_01663, DOCAPOMN_01662, DOCAPOMN_03220